# Triacylglycerol Degradation TG(16:0/20:1(13Z)/20:1(11Z)) (SMP0012584, PW013447)

Organism: Arabidopsis thaliana
Category: Metabolic

## Summary
In higher plants, the primary seed storage reserve is triacylglycerol rather than carbohydrates. Thus, triacylglycerol degradation is an important pathway from which plants obtain energy for growth. First, triacylglycerol lipase, an enzyme localized to the oil body (storage vacuole) membrane, catalyzes the conversion of a triglyceride into a 1,2-diglyceride. Second, the predicted enzyme diglyceride lipase (coloured orange in the image) is theorized to catalyze the conversion of a 1,2-diglyceride iinto a 2-acylglycerol. Third, a 2-acylglycerol is spontaneously converted into a 1-monoglyceride. Fourth, acylhydrolase catalyzes the conversion of a 1-monoglyceride into glycerol. Fifth, glycerol kinase catalyzes the conversion of glycerol into glycerol 3-phosphate. Sixth, glycerol-3-phosphate dehydrogenase (coloured dark green in the image), localized to the mitochondrial inner membrane, catalyzes the conversion of glycerol 3-phosphate into glycerone phosphate.

## Reactions
1. Water + TG(16:0/20:1(13Z)/20:1(11Z)) => DG(16:0/20:1(13Z)/0:0) + Hydrogen Ion + 11Z-Eicosenoic acid; catalysed by triacylglycerol lipase (SDP1); EC 3.1.1.3
2. Water + DG(16:0/20:1(13Z)/0:0) => Palmitic acid + Hydrogen Ion + MG(0:0/20:1(13Z)/0:0); catalysed by diglyceride lipase (?); EC 3.1.1.34/3.1.1.79
3. MG(0:0/20:1(13Z)/0:0) => MG(20:1(13Z)/0:0/0:0); spontaneous
4. Water + MG(20:1(13Z)/0:0/0:0) => Glycerol + Paullinic acid + Hydrogen Ion; catalysed by acylhydrolase (DSEL); EC 3.1.1.23
5. Glycerol + Adenosine triphosphate <=> Adenosine diphosphate + Hydrogen Ion + Glycerol 3-phosphate; catalysed by glycerol kinase (NHO1); EC 2.7.1.30
6. Transport: Glycerol 3-phosphate [Cytosol] => Glycerol 3-phosphate [Mitochondrial Inner Membrane]; transporter: glycerol 3-phosphate transporter (?)
7. Glycerol 3-phosphate + an electron-transfer quinone => Glycerone phosphate + electron-transfer quinol; catalysed by glycerol-3-phosphate dehydrogenase (SDP6); EC 1.1.5.3

## Linked pathways
diacylglycerol and triacylglycerol biosynthesis via TG(16:0/20:1(13Z)/20:1(11Z))

## Proteins
glycerol kinase (NHO1, Q9M8L4); acylhydrolase (DSEL, O49523); glycerol 3-phosphate transporter (?, Z0Z000); glycerol-3-phosphate dehydrogenase (SDP6, Q9SS48); diglyceride lipase (?, Z0Z000); triacylglycerol lipase (SDP1, Q9LZA6)

## Metabolites
11Z-Eicosenoic acid; Adenosine diphosphate; Adenosine triphosphate; DG(16:0/20:1(13Z)/0:0); Glycerol; Glycerol 3-phosphate; Glycerone phosphate; Hydrogen Ion; MG(0:0/20:1(13Z)/0:0); MG(20:1(13Z)/0:0/0:0); Palmitic acid; Paullinic acid; TG(16:0/20:1(13Z)/20:1(11Z)); Water; an electron-transfer quinone; electron-transfer quinol

## References
PMID 22303259, PMID 21477884, PMID 14756771, PMID 12586344